Phenylalanine metabolism in Staphylococcus aureus M0250
Subsystem of AGORA2 Staphylococcus aureus M0250, a genome-scale metabolic model of Staphylococcus aureus M0250, version 2.01. It holds 11 reactions and 11 genes.

1. 3-deoxy-D-arabino-heptulosonate 7-phosphate synthetase, EC 4.1.2.15
   D-Erythrose 4-phosphate + H2O + Phosphoenolpyruvate → 2-Dehydro-3-deoxy-D-arabino-heptonate 7-phosphate + phosphate  (cytosol)
   Genes: UGK_RS17555 and unknown genes

2. 3-dehydroquinate synthase, EC 4.2.3.4
   2-Dehydro-3-deoxy-D-arabino-heptonate 7-phosphate → 3-Dehydroquinate + phosphate  (cytosol)
   Genes: UGK_RS15935

3. 3-dehydroquinate dehydratase, irreversible, EC 4.2.1.10
   3-Dehydroquinate → 3-Dehydroshikimate + H2O  (cytosol)
   Genes: UGK_RS12795

4. shikimate dehydrogenase, EC 1.1.1.25
   3-Dehydroshikimate + H+ + NADPH ⇌ NADP+ + Shikimate  (cytosol)
   Genes: UGK_RS16880

5. shikimate kinase, EC 2.7.1.71
   ATP + Shikimate → ADP + H+ + Shikimate 5-phosphate  (cytosol)
   Genes: 1158518.3.2488_1.peg

6. 3-phosphoshikimate 1-carboxyvinyltransferase, EC 2.5.1.19
   Phosphoenolpyruvate + Shikimate 5-phosphate ⇌ 5-O-(1-Carboxyvinyl)-3-phosphoshikimate + phosphate  (cytosol)
   Genes: 1158518.3.2350_6.peg

7. chorismate synthase, EC 4.2.3.5
   5-O-(1-Carboxyvinyl)-3-phosphoshikimate → chorismate + phosphate  (cytosol)
   Genes: 1158518.3.2352.peg

8. chorismate mutase, EC 5.4.99.5
   chorismate → Prephenate  (cytosol)
   Genes: 1158518.3.2684_10.peg

9. L-arogenate:2-oxoglutarate aminotransferase, EC 2.6.1.57
   L-Arogenate + Oxaloacetate ⇌ L-aspartate + Prephenate  (cytosol)
   Genes: 1158518.3.1634_17.peg or 1158518.3.193_21.peg

10. prephenate dehydratase, EC 4.2.1.51
   H+ + Prephenate → CO2 + H2O + keto-phenylpyruvate  (cytosol)
   Genes: 1158518.3.172_13.peg

11. Phenylalanine Transaminase, EC 2.6.1.1, 2.6.1.42, 2.6.1.5, 2.6.1.57, 2.6.1.58, 2.6.1.9
   2-Oxoglutarate + L-phenylalanine ⇌ L-glutamate + keto-phenylpyruvate  (cytosol)
   Genes: 1158518.3.1634_17.peg or 1158518.3.193_21.peg